One subsystem of C_beijerinckii_13821 (DriesClose/Validation-PaRMMoSaHN), a genome-scale metabolic model of an organism or community that the file does not name: 19 reactions and 5 genes.

1. Adenosine ribohydrolase, EC 3.2.2.1
   H2O + Adenosine => Adenine + D-Ribose  (cytosol)
   Genes: EGBHEG_08460
   KEGG R01245; MetaNetX MNXR95459

2. Xanthosine ribohydrolase, EC 3.2.2.1
   H2O + Xanthosine <=> D-Ribose + XAN  (cytosol)
   Genes: EGBHEG_08460
   KEGG R02143; MetaNetX MNXR105245

3. N-D-ribosylpurine ribohydrolase, EC 3.2.2.1
   H2O + Nebularine <=> D-Ribose + Purine  (cytosol)
   Genes: EGBHEG_08460
   KEGG R02341; MetaNetX MNXR107451

4. N-D-ribosylpurine ribohydrolase, EC 3.2.2.1
   H2O + Nebularine <=> Purine + beta-D-Ribofuranose  (cytosol)
   Genes: EGBHEG_08460

5. Adenosine ribohydrolase, EC 3.2.2.1
   H2O + Adenosine <=> Adenine + beta-D-Ribofuranose  (cytosol)
   Genes: EGBHEG_08460

6. AMP:diphosphate phospho-D-ribosyltransferase, EC 2.4.2.7
   PRPP + Adenine => PPi + H+ + AMP  (cytosol)
   Genes: EGBHEG_10245 or EGBHEG_21595 or EGBHEG_22605
   KEGG R00190; MetaNetX MNXR95482

7. Guanosine ribohydrolase, EC 3.2.2.1
   H2O + Guanosine <=> Guanine + beta-D-Ribofuranose  (cytosol)
   Genes: EGBHEG_08460

8. GMP:diphosphate 5-phospho-alpha-D-ribosyltransferase, EC 2.4.2.7
   PRPP + Guanine => PPi + H+ + GMP  (cytosol)
   Genes: EGBHEG_03315 or EGBHEG_10245 or EGBHEG_21595 or EGBHEG_22605
   KEGG R01229; MetaNetX MNXR100409

9. Inosine ribohydrolase, EC 3.2.2.1
   H2O + Inosine <=> HYXN + beta-D-Ribofuranose  (cytosol)
   Genes: EGBHEG_08460

10. IMP:diphosphate phospho-D-ribosyltransferase, EC 2.4.2.8
   PRPP + HYXN => PPi + H+ + IMP  (cytosol)
   Genes: EGBHEG_10245 or EGBHEG_22605
   KEGG R01132; MetaNetX MNXR100752

11. Xanthosine ribohydrolase, EC 3.2.2.1
   H2O + Xanthosine <=> XAN + beta-D-Ribofuranose  (cytosol)
   Genes: EGBHEG_08460

12. XMP:pyrophosphate phosphoribosyltransferase, EC 2.4.2.22
   PRPP + XAN => PPi + H+ + XMP  (cytosol)
   Genes: EGBHEG_03315 or EGBHEG_10245 or EGBHEG_22605
   KEGG R02142; MetaNetX MNXR105243

13. N-Ribosylnicotinamide ribohydrolase, EC 3.2.2.1
   H2O + N-Ribosylnicotinamide => H+ + Nicotinamide + D-Ribose  (cytosol)
   Genes: EGBHEG_08460
   KEGG R01273; MetaNetX MNXR106899

14. Guanosine ribohydrolase, EC 3.2.2.1
   H2O + Guanosine => D-Ribose + Guanine  (cytosol)
   Genes: EGBHEG_08460
   KEGG R01677; MetaNetX MNXR100392

15. Inosine ribohydrolase, EC 3.2.2.1
   H2O + Inosine => D-Ribose + HYXN  (cytosol)
   Genes: EGBHEG_08460
   KEGG R01770; MetaNetX MNXR100844

16. 6-thioinosine 5'-monophosphate:diphosphate phospho-D-ribosyltransferase, EC 2.4.2.8
   PRPP + Mercaptopurine <=> PPi + 6-Thioinosine 5'-monophosphate  (cytosol)
   Genes: EGBHEG_10245 or EGBHEG_22605
   KEGG R08237; MetaNetX MNXR95099

17. 6-methylthiopurine 5'-monophosphate ribonucleotide:diphosphate phospho-D-ribosyltransferase, EC 2.4.2.8
   PRPP + 6-Methylmercaptopurine => PPi + 6-Methylthioinosine-5'-monophosphate  (cytosol)
   Genes: EGBHEG_10245 or EGBHEG_22605
   KEGG R08238; MetaNetX MNXR111796

18. 6-thioguanosine monophosphate:diphosphate phospho-D-ribosyltransferase, EC 2.4.2.8
   PRPP + Thioguanine <=> PPi + 6-Thioguanosine monophosphate  (cytosol)
   Genes: EGBHEG_10245 or EGBHEG_22605
   KEGG R08245; MetaNetX MNXR104799

19. N-ribosylnicotinamide ribohydrolase, EC 3.2.2.1
   H2O + N-Ribosylnicotinamide => H+ + Nicotinamide + beta-D-Ribofuranose  (cytosol)
   Genes: EGBHEG_08460

Genes: EGBHEG_10245, EGBHEG_21595, EGBHEG_22605, EGBHEG_03315, EGBHEG_08460

Subsystem: guanine and guanosine salvage II